One subsystem of S1SBMLmodel (Benjamin-Reyes-S/MitoCore-curation-workflow), a genome-scale metabolic model of Homo sapiens: 4 reactions and 2 genes.

- H2O [mitochondrion] + NAD [mitochondrion] + L-Glutamate [mitochondrion] + 0.000165948 prot_pool pseudometabolite for unmeasured proteins [autoPACMEN] -> Ammonia [mitochondrion] + H [mitochondrion] + NADH [mitochondrion] + 2-Oxoglutarate [mitochondrion] + arm reaction metabolite for splitting of GLUDxm [sMOMENT]. GLUDxm L-Glutamate + NAD+ + H2O --> 2-Oxoglutarate + NH3 + NADH + H+ (EC 1.4.1.3), encoded by GLUD2.
- H2O [mitochondrion] + NAD [mitochondrion] + L-Glutamate [mitochondrion] + 2.70124e-06 Pseudo-metabolite of protein ENSG00000148672 [sMOMENT] + 0.000165851 prot_pool pseudometabolite for unmeasured proteins [autoPACMEN] -> Ammonia [mitochondrion] + H [mitochondrion] + NADH [mitochondrion] + 2-Oxoglutarate [mitochondrion] + arm reaction metabolite for splitting of GLUDxm [sMOMENT]. GLUDxm L-Glutamate + NAD+ + H2O --> 2-Oxoglutarate + NH3 + NADH + H+ (EC 1.4.1.3), encoded by GLUD1.
- H2O [mitochondrion] + NADP [mitochondrion] + L-Glutamate [mitochondrion] + 0.000165948 prot_pool pseudometabolite for unmeasured proteins [autoPACMEN] -> Ammonia [mitochondrion] + H [mitochondrion] + NADPH [mitochondrion] + 2-Oxoglutarate [mitochondrion] + arm reaction metabolite for splitting of GLUDym [sMOMENT]. GLUDym L-Glutamate + NADP+ + H2O --> 2-Oxoglutarate + NH3 + NADPH + H+ (EC 1.4.1.3), encoded by GLUD2.
- H2O [mitochondrion] + NADP [mitochondrion] + L-Glutamate [mitochondrion] + 2.70124e-06 Pseudo-metabolite of protein ENSG00000148672 [sMOMENT] + 0.000165851 prot_pool pseudometabolite for unmeasured proteins [autoPACMEN] -> Ammonia [mitochondrion] + H [mitochondrion] + NADPH [mitochondrion] + 2-Oxoglutarate [mitochondrion] + arm reaction metabolite for splitting of GLUDym [sMOMENT]. GLUDym L-Glutamate + NADP+ + H2O --> 2-Oxoglutarate + NH3 + NADPH + H+ (EC 1.4.1.3), encoded by GLUD1.

Subsystem: Glutamate degradation/synthesis